One subsystem of 1318743.3 (emmamglass/ProbioticsAndWomensHealth), a genome-scale metabolic model of Bartonella ancashensis: 4 reactions and 3 genes.
The model file names no subsystems; reactions are grouped by the subsystem or pathway that their identifiers have in BiGG, VMH, KEGG or MetaCyc, so a group may be only a fragment of its pathway.
The model names genes by KEGG entries, such as mfi:DSM1535_2061. These are probably homologs, not this organism's own genes.

1. Reduced Ferredoxin:Acetylene Oxidoreductase (Atp-Hydrolysing), EC 1.18.6.1
   Ethyne + H2O + ATP + H+ + Reducedferredoxin <=> Ethylene + ADP + Phosphate + Oxidizedferredoxin  (cytosol)
   Genes: mfi:DSM1535_2061

2. Chloroacetaldehyde:NAD+ oxidoreductase, EC 1.2.1.-, 1.2.1.3
   2-Chloroethanal + H2O + NAD <=> Chloroacetic acid + NADH + 2 H+  (cytosol)
   Genes: banc:PU02_0022

3. cis-3-Chloro-2-propene-1-ol:NAD+ oxidoreductase, EC 1.1.1.1
   cis-3-Chloro-2-propene-1-ol + NAD <=> NADH + H+ + cis-3-Chloroallyl aldehyde  (cytosol)
   Genes: bals:HWV54_06770

4. rxn06890, EC 1.2.1.3
   cis-3-Chloroallyl aldehyde + H2O => cis-3-Chloroacrylic acid + 3 H+  (cytosol)
   Genes: banc:PU02_0022

Genes: mfi:DSM1535_2061, banc:PU02_0022, bals:HWV54_06770

Subsystem: Chloroalkane and chloroalkene degradation